Lipopolysaccharide Biosynthesis / Recycling in an organism or community that the file does not name
Subsystem of E. coli iJR904 (bioasp/meneco-pp), a genome-scale metabolic model of an organism or community that the file does not name. It holds 63 reactions.
The model file names no subsystems; reactions are grouped by the subsystem or pathway that their identifiers have in BiGG, VMH, KEGG or MetaCyc, so a group may be only a fragment of its pathway.

reaction | equation | compartment | EC | gene rule | PMID
Cold lipid A transport via vector (periplasm to extracellular) | Cold adapted KDO(2)-lipid (A) [periplasm] => Cold adapted KDO(2)-lipid (A) [extraorganism] | several | - | - | -
Enterobacterial common antigen transferase (flippase, cytoplasm to periplasm) | Undecaprenyl-diphospho N-acetylglucosamine-N-acetylmannosaminuronate-N-acetamido-4,6-dideoxy-D-galactose [cytosol] => Undecaprenyl-diphospho N-acetylglucosamine-N-acetylmannosaminuronate-N-acetamido-4,6-dideoxy-D-galactose [periplasm] | several | - | - | -
Enterobacterial common antigen polymerase (periplasm) | 2 Undecaprenyl-diphospho N-acetylglucosamine-N-acetylmannosaminuronate-N-acetamido-4,6-dideoxy-D-galactose => Undecaprenyl diphosphate + H+ + (enterobacterial common antigen)x2 undecaprenyl-diphosphate | periplasm | - | - | -
Enterobacterial common antigen polymerase (periplasm) | (enterobacterial common antigen)x2 undecaprenyl-diphosphate + Undecaprenyl-diphospho N-acetylglucosamine-N-acetylmannosaminuronate-N-acetamido-4,6-dideoxy-D-galactose => (enterobacterial common antigen)x3 undecaprenyl-diphosphate + Undecaprenyl diphosphate + H+ | periplasm | - | - | -
Enterobacterial common antigen polymerase (periplasm) | (enterobacterial common antigen)x3 undecaprenyl-diphosphate + Undecaprenyl-diphospho N-acetylglucosamine-N-acetylmannosaminuronate-N-acetamido-4,6-dideoxy-D-galactose => (enterobacterial common antigen)x4 undecaprenyl-diphosphate + Undecaprenyl diphosphate + H+ | periplasm | - | - | -
Enterobacterial common antigen (x4) O-antigen ligase (periplasm) | Core oligosaccharide lipid A + (enterobacterial common antigen)x4 undecaprenyl-diphosphate => (enterobacterial common antigen)x4 core oligosaccharide lipid A + Undecaprenyl diphosphate + H+ | periplasm | - | - | -
Enterobacterial common antigen (x4) core oligosaccharide lipid A transport (periplasm to extracellular) | (enterobacterial common antigen)x4 core oligosaccharide lipid A [periplasm] => (enterobacterial common antigen)x4 core oligosaccharide lipid A [extraorganism] | several | - | - | -
D-glycero-D-manno-hepose 1-phosphate adenyltransferase | ATP C10H12N5O13P3 + D-Glycero-D-manno-heptose 1-phosphate + H+ => Diphosphate + adphep-DD | cytosol | 2.7.7.70 | - | -
ADP-D-glycero-D-manno-heptose epimerase | adphep-DD => adphep-LD | cytosol | 5.1.3.20 | - | -
Heptosyltransferase I (LPS core synthesis) | adphep-LD + KDO(2)-lipid (A) => ADP C10H12N5O10P2 + H+ + Heptosyl-kdo2-lipidA | cytosol | 2.4 | - | -
Heptosyltransferase III (LPS core synthesis) | adphep-LD + Phospho-heptosyl-heptosyl-kdo2-lipidA => ADP C10H12N5O10P2 + H+ + Heptosyl-phospho-heptosyl-heptosyl-kdo2-lipidA | cytosol | - | - | -
LPS heptose kinase II (LPS core synthesis) | ATP C10H12N5O13P3 + Heptosyl-phospho-heptosyl-heptosyl-kdo2-lipidA => ADP C10H12N5O10P2 + Phospho-heptosyl-phospho-heptosyl-heptosyl-kdo2-lipidA + H+ | cytosol | - | - | -
3-deoxy-D-manno-octulosonic acid transferase III (LPS core biosynthesis) | CMP-3-deoxy-D-manno-octulosonate + Phospho-heptosyl-phospho-heptosyl-heptosyl-kdo2-lipidA => H+ + Kdo-phospho-heptosyl-phospho-heptosyl-heptosyl-kdo2-lipidA + CMP C9H12N3O8P | cytosol | - | - | -
Rhamnosyltransferase I (LPS core biosynthesis) | DTDP-L-rhamnose + Kdo-phospho-heptosyl-phospho-heptosyl-heptosyl-kdo2-lipidA => H+ + Inner core oligosaccharide lipid A (E coli) + DTDP C10H13N2O11P2 | cytosol | - | - | -
Glucosyltransferase I (LPS core synthesis) | Inner core oligosaccharide lipid A (E coli) + UDPglucose => H+ + UDP C9H11N2O12P2 + Glucosyl-inner core oligosaccharide lipid A | cytosol | - | - | -
Galactosyltransferase I (LPS core synthesis) | Glucosyl-inner core oligosaccharide lipid A + UDPglucose => H+ + Galactosyl-glucosyl-inner core oligosaccharide lipid A + UDP C9H11N2O12P2 | cytosol | - | - | -
Glucosyltransferase II (LPS core synthesis) | Galactosyl-glucosyl-inner core oligosaccharide lipid A + UDPglucose => H+ + Glucosyl-galactosyl-glucosyl-inner core oligosaccharide lipid A + UDP C9H11N2O12P2 | cytosol | - | - | -
Glucosyltransferase III (LPS core synthesis) | Glucosyl-galactosyl-glucosyl-inner core oligosaccharide lipid A + UDPglucose => H+ + Glucosyl-glucosyl-galactosyl-glucosyl-inner core oligosaccharide lipid A + UDP C9H11N2O12P2 | cytosol | - | - | -
Heptosyltransferase IV (LPS core synthesis) | adphep-LD + Glucosyl-glucosyl-galactosyl-glucosyl-inner core oligosaccharide lipid A => ADP C10H12N5O10P2 + H+ + Core oligosaccharide lipid A | cytosol | 2.4.1.56 | - | -
Core oligosaccharide lipid A transport via ABC system (periplasm) | ATP C10H12N5O13P3 [cytosol] + Core oligosaccharide lipid A [cytosol] + H2O [cytosol] => ADP C10H12N5O10P2 [cytosol] + H+ [cytosol] + Core oligosaccharide lipid A [periplasm] + Phosphate [cytosol] | several | - | - | -
Core oligosaccharide lipid A transport via vector (periplasm to extracellular) | Core oligosaccharide lipid A [periplasm] => Core oligosaccharide lipid A [extraorganism] | several | - | - | -
Core oligosaccharide lipid A:hexadecanoate transferase (n-C16:0) (extracellular membrane) | Core oligosaccharide lipid A + H+ + Hexadecanoate (n-C16:0) => Hepta-acylated core oligosaccharide lipid A (E. coli) + H2O | extraorganism | - | - | -
LA4NTpp | Core oligosaccharide lipid A + Undecaprenyl phosphate-4-amino-4-deoxy-L-arabinose => 4-Amino-4-deoxy-L-arabinose modified core oligosaccharide lipid A + Undecaprenyl phosphate | periplasm | - | - | -
Arabinose modified core oligosaccharide lipid A transport via vector (periplasm to extracellular) | 4-Amino-4-deoxy-L-arabinose modified core oligosaccharide lipid A [periplasm] => 4-Amino-4-deoxy-L-arabinose modified core oligosaccharide lipid A [extraorganism] | several | - | - | -
O16 anitgen (x4) ligase (periplasm) | Core oligosaccharide lipid A + (O16 antigen)x4 undecaprenyl diphosphate => Undecaprenyl diphosphate + (O16 antigen)x4 core oligosaccharide lipid A + H+ | periplasm | - | - | -
O16 antigen (x4) core oligosaccharide lipid A transport (periplasm to extracellular) | (O16 antigen)x4 core oligosaccharide lipid A [periplasm] => (O16 antigen)x4 core oligosaccharide lipid A [extraorganism] | several | - | - | -
LPS heptose kinase I (LPS core synthesis) | ATP C10H12N5O13P3 + Heptosyl-heptosyl-kdo2-lipidA => ADP C10H12N5O10P2 + H+ + Phospho-heptosyl-heptosyl-kdo2-lipidA | cytosol | - | - | -
3-deoxy -D-manno-octulosonic -acid 8-phosphate synthase | D-Arabinose 5-phosphate + H2O + Phosphoenolpyruvate => 3-Deoxy-D-manno-octulosonate 8-phosphate + Phosphate | cytosol | 2.5.1.55 | - | -
3-deoxy-manno-octulosonate-8-phosphatase | H2O + 3-Deoxy-D-manno-octulosonate 8-phosphate => Phosphate + 3-Deoxy-D-manno-2-octulosonate | cytosol | 3.1.3.45 | - | -
3-deoxy-manno-octulosonate cytidylyltransferase | CTP C9H12N3O14P3 + 3-Deoxy-D-manno-2-octulosonate => CMP-3-deoxy-D-manno-octulosonate + Diphosphate | cytosol | 2.7.7.38 | - | -
3-deoxy-D-manno-octulosonic acid transferase | CMP-3-deoxy-D-manno-octulosonate + 2,3,2'3'-Tetrakis(beta-hydroxymyristoyl)-D-glucosaminyl-1,6-beta-D-glucosamine 1,4'-bisphosphate => H+ + KDO-lipid IV(A) + CMP C9H12N3O8P | cytosol | 2.4.99.12 | - | -
3-deoxy-D-manno-octulosonic acid transferase | CMP-3-deoxy-D-manno-octulosonate + KDO-lipid IV(A) => H+ + KDO(2)-lipid IV(A) + CMP C9H12N3O8P | cytosol | 2.4.99.13 | - | -
Endotoxin Synthesis (lauroyl transferase) | Dodecanoyl-ACP (n-C12:0ACP) + KDO(2)-lipid IV(A) => ACP + KDO(2)-lipid IV(A) with laurate | cytosol | 2.3.1.241 | - | -
UDP-N-acetylglucosamine acyltransferase | (R)-3-Hydroxytetradecanoyl-[acyl-carrier protein] + UDP-N-acetyl-D-glucosamine <=> UDP-3-O-(3-hydroxytetradecanoyl)-N-acetylglucosamine + ACP | cytosol | 2.3.1.129 | - | -
UDP-3-O-acetylglucosamine deacetylase | H2O + UDP-3-O-(3-hydroxytetradecanoyl)-N-acetylglucosamine => Acetate + UDP-3-O-(3-hydroxytetradecanoyl)-D-glucosamine | cytosol | 3.5.1.108 | - | -
UDP-3-O-(3-hydroxymyristoyl)glucosamine acyltransferase | (R)-3-Hydroxytetradecanoyl-[acyl-carrier protein] + UDP-3-O-(3-hydroxytetradecanoyl)-D-glucosamine => H+ + UDP-2,3-bis(3-hydroxytetradecanoyl)glucosamine + ACP | cytosol | 2.3.1.191 | - | -
Lipid A disaccaride synthase | 2,3-Bis(3-hydroxytetradecanoyl)-beta-D-glucosaminyl 1-phosphate + UDP-2,3-bis(3-hydroxytetradecanoyl)glucosamine => H+ + Lipid A Disaccharide + UDP C9H11N2O12P2 | cytosol | 2.4.1.182 | - | -
Tetraacyldisaccharide 4'kinase | ATP C10H12N5O13P3 + Lipid A Disaccharide => ADP C10H12N5O10P2 + 2,3,2'3'-Tetrakis(beta-hydroxymyristoyl)-D-glucosaminyl-1,6-beta-D-glucosamine 1,4'-bisphosphate + H+ | cytosol | 2.7.1.130 | - | -
UDP-sugar hydrolase | H2O + UDP-2,3-bis(3-hydroxytetradecanoyl)glucosamine => 2,3-Bis(3-hydroxytetradecanoyl)-beta-D-glucosaminyl 1-phosphate + 2 H+ + UMP C9H11N2O9P | cytosol | 3.6.1.54 | - | -
Endotoxin Synthesis (myristoyl transferase) | KDO(2)-lipid IV(A) with laurate + Myristoyl-ACP (n-C14:0ACP) => KDO(2)-lipid (A) + ACP | cytosol | 2.3.1.243 | - | -
Lipid A transport via ABC system (periplasm) | ATP C10H12N5O13P3 [cytosol] + H2O [cytosol] + KDO(2)-lipid (A) [cytosol] => ADP C10H12N5O10P2 [cytosol] + KDO(2)-lipid (A) [periplasm] + H+ [cytosol] + Phosphate [cytosol] | several | - | - | -
Lipid A transport via vector (periplasm to extracellular) | KDO(2)-lipid (A) [periplasm] => KDO(2)-lipid (A) [extraorganism] | several | - | - | -
Lipid A:hexadecanoate transferase (n-C16:0) (extracellular membrane) | H+ + Hexadecanoate (n-C16:0) + KDO(2)-lipid (A) => Hepta-acylated KDO(2)-lipid (A) + H2O | extraorganism | - | - | -
Phosphoethanolamine transferase (c-C16:1) | KDO(2)-lipid (A) + Phosphatidylethanolamine (dihexadec-9enoyl, n-C16:1) => 1,2-Diacyl-sn-glycerol (dihexadec-9-enoyl, n-C16:1) + Phosphoethanolamine KDO(2)-lipid (A) | periplasm | - | - | -
Phosphoethanolamine lipid A transport via vector (periplasm to extracellular) | Phosphoethanolamine KDO(2)-lipid (A) [periplasm] => Phosphoethanolamine KDO(2)-lipid (A) [extraorganism] | several | - | - | -
Phosphoethanolamine transferase (c-C16:1) | KDO(2)-lipid (A) + Phosphatidylethanolamine (dioctadec-11-enoyl, n-C18:1) => Phosphoethanolamine KDO(2)-lipid (A) + 1,2-Diacyl-sn-glycerol (dioctadec-11-enoyl, n-C18:1) | periplasm | - | - | -
Endotoxin Synthesis (palmitoleoyl ACP) | Cis-hexadec-9-enoyl-[acyl-carrier protein] (n-C16:1) + KDO(2)-lipid IV(A) => ACP + KDO(2)-lipid IV(A) with palmitoleoyl | cytosol | - | - | -
Endotoxin Synthesis (myristoyl transferase) | KDO(2)-lipid IV(A) with palmitoleoyl + Myristoyl-ACP (n-C14:0ACP) => Cold adapted KDO(2)-lipid (A) + ACP | cytosol | - | - | -
Rhamanosyl-N-acetylglucosamyl-undecaprenyl diphosphate O-acetyltransferase (LPS O16 antigen biosynthesis) | Acetyl-CoA + Rhamanosyl-N-acetylglucosamyl-undecaprenyl diphosphate => O-acetyl-rhamanosyl-N-acetylglucosamyl-undecaprenyl diphosphate + CoA | cytosol | - | - | -
Glucosyltransferase I (LPS O16 antigen biosynthesis) | O-acetyl-rhamanosyl-N-acetylglucosamyl-undecaprenyl diphosphate + UDPglucose => H+ + Glucosyl-O-acetyl-rhamanosyl-N-acetylglucosamyl-undecaprenyl diphosphate + UDP C9H11N2O12P2 | cytosol | - | - | -
Galactofuranosyltransferase (LPS O16 antigen biosynthesis) | Glucosyl-O-acetyl-rhamanosyl-N-acetylglucosamyl-undecaprenyl diphosphate + UDP-D-galacto-1,4-furanose => H+ + Galactofuranosyl-glucosyl-O-acetyl-rhamanosyl-N-acetylglucosamyl-undecaprenyl diphosphate + UDP C9H11N2O12P2 | cytosol | - | - | -
Glucosyltransferase II (LPS O16 antigen biosynthesis) | Galactofuranosyl-glucosyl-O-acetyl-rhamanosyl-N-acetylglucosamyl-undecaprenyl diphosphate + UDPglucose => H+ + O16 antigen undecaprenyl diphosphate + UDP C9H11N2O12P2 | cytosol | - | - | -
O16 antigen (flippase, cytoplasm to periplasm) | O16 antigen undecaprenyl diphosphate [cytosol] => O16 antigen undecaprenyl diphosphate [periplasm] | several | - | - | -
O16 antigen polymerase (periplasm) | 2 O16 antigen undecaprenyl diphosphate => (O16 antigen)x2 undecaprenyl diphosphate + Undecaprenyl diphosphate + H+ | periplasm | - | - | -
O16 antigen polymerase (periplasm) | (O16 antigen)x2 undecaprenyl diphosphate + O16 antigen undecaprenyl diphosphate => (O16 antigen)x3 undecaprenyl diphosphate + Undecaprenyl diphosphate + H+ | periplasm | - | - | -
O16 antigen polymerase (periplasm) | (O16 antigen)x3 undecaprenyl diphosphate + O16 antigen undecaprenyl diphosphate => Undecaprenyl diphosphate + (O16 antigen)x4 undecaprenyl diphosphate + H+ | periplasm | - | - | -
Sedoheptulose 7-phosphate isomerase | Sedoheptulose 7-phosphate => D-Glycero-D-manno-heptose 7-phosphate | cytosol | 5.3.1.28 | - | -
D-glycero-D-manno-heptose 7-phosphate kinase | ATP C10H12N5O13P3 + D-Glycero-D-manno-heptose 7-phosphate => ADP C10H12N5O10P2 + H+ + D-Glycero-D-manno-heptose 1,7-bisphosphate | cytosol | - | - | -
UDP-glucuronate C-4'' decarboxylase | NAD+ + UDP-D-glucuronate => CO2 + UDP-4-keto-pyranose + NADH | cytosol | 1.1.1.305 | - | -
UDP-L-Ara4N formyltransferase | 10-Formyltetrahydrofolate + Uridine 5''-diphospho-{beta}-4-deoxy-4-amino-L-arabinose => H+ + Uridine 5''-diphospho-{beta}-4-deoxy-4-formamido-L-arabinose + 5,6,7,8-Tetrahydrofolate | cytosol | 2.1.2.13 | - | -
Undecaprenyl phosphate-L-Ara4FN transferase | Undecaprenyl phosphate + Uridine 5''-diphospho-{beta}-4-deoxy-4-formamido-L-arabinose => Undecaprenyl phosphate-4-amino-4-formyl-L-arabinose + UDP C9H11N2O12P2 | cytosol | - | - | -
Undecaprenyl phosphate-L-Ara4FN formylase | H2O + Undecaprenyl phosphate-4-amino-4-formyl-L-arabinose => Undecaprenyl phosphate-4-amino-4-deoxy-L-arabinose + Formate | cytosol | - | - | -
Transport (cytoplasm to periplasm) | Undecaprenyl phosphate-4-amino-4-deoxy-L-arabinose [cytosol] => Undecaprenyl phosphate-4-amino-4-deoxy-L-arabinose [periplasm] | several | - | - | -